One subsystem of Path2Models BMID000000142760, a genome-scale metabolic model of Mycobacterium massiliense str. GO 06: 1 reaction and 1 gene.
The model assigns no subsystems; reactions are grouped by the KEGG pathway of their KEGG reaction, so a group may be only a fragment of its pathway. Arrows are two-way because the pipeline did not curate directions.

reaction | equation | compartment | EC | gene rule | PMID
Pregnanediol:NAD+ oxidoreductase | H(+) + NADH(2-) + 3beta-hydroxy-5beta-pregnan-20-one ⇌ Pregnanediol + NAD(+) | intracellular | 1.1.1.53 | MYCMA_2579 | -

Subsystem: Steroid hormone biosynthesis